Model_iJB785 (Doeme/ISB18), a genome-scale metabolic model of Synechococcus elongatus PCC 7942 = FACHB-805: subsystems with one or two reactions

Inositol phosphate metabolism
- H2O + 1D-myo-Inositol 3-phosphate -> Orthophosphate + myo-Inositol in the cytosol. 1D-myo-inositol 3-phosphate phosphohydrolase (EC 3.1.3.25), encoded by Synpcc7942_2582.

Amino acid metabolism: Asparagine metabolism
- H2O + L-Asparagine -> L-Aspartate + ammonium ion in the cytosol. L-asparaginase (EC 3.5.1.1, 3.5.1.38, 3.5.5.4), encoded by Synpcc7942_0166.